Galactose metabolism in Gardnerella vaginalis
Subsystem of 2702.176 (emmamglass/bacterialvaginosis_interactions), a genome-scale metabolic model of Gardnerella vaginalis. It holds 7 reactions and 17 genes.
The model file names no subsystems; reactions are grouped by the subsystem or pathway that their identifiers have in BiGG, VMH, KEGG or MetaCyc, so a group may be only a fragment of its pathway.
The model names genes by KEGG entries, such as alus:STSP2_02529. These are probably homologs, not this organism's own genes.

- beta-Lactose + H2O <=> beta D-Galactose + ALPHA-D-GLUCOSE in the cytosol. Lactose galactohydrolase (EC 3.2.1.108), encoded by alus:STSP2_02529 or gvg:HMPREF0421_21246 or gvh:HMPREF9231_1385 or lrs:PX52LOC_03356 or gvg:HMPREF0421_21247 or tit:Thit_0052.
- Sucrose + H2O <=> D-Fructose + ALPHA-D-GLUCOSE in the cytosol. Sucrose Alpha-Glucohydrolase (EC 3.2.1.10, 3.2.1.20, 3.2.1.26), encoded by gvg:HMPREF0421_20204 or bfr:BF1397 or ane:AN27039_2097.
- ATP + Galactose <=> D-Galactose 1-phosphate + ADP + H+ in the cytosol. ATP:D-galactose 1-phosphotransferase (EC 2.7.1.6), encoded by gvg:HMPREF0421_21182.
- UDP-glucose + D-Galactose 1-phosphate <=> UDP-galactose + Glucose-1-phosphate in the cytosol. UDPglucose:alpha-D-galactose-1-phosphate uridylyltransferase (EC 2.7.7.12), encoded by gvh:HMPREF9231_0439 or gvh:HMPREF9231_0356.
- UDP-galactose <=> UDP-D-galacto-1,4-furanose in the cytosol. UDP-D-galactopyranose furanomutase (EC 5.4.99.9), encoded by gvg:HMPREF0421_20414 or lacy:A4V08_23345.
- UDP-glucose <=> UDP-galactose in the cytosol. 4-epimerase (EC 5.1.3.2), encoded by con:TQ29_09885 or gvh:HMPREF9231_0364.
- Protein N-pros-phosphohistidine + beta-Lactose <=> Lactose-6-phosphate + Protein histidine in the cytosol. Protein-N(pai)-phosphohistidine:sugar N(pai)-phosphotransferase (EC 2.7.1.69), encoded by erm:EYR00_14535.